KBase model GCF_000013765.1: Folate biosynthesis
Organism: Shewanella denitrificans OS217
15 reactions and 13 genes.
The model file names no subsystems; reactions are grouped by the subsystem or pathway that their identifiers have in BiGG, VMH, KEGG or MetaCyc, so a group may be only a fragment of its pathway.

1. 5,6,7,8-tetrahydrobiopterin:NAD+ oxidoreductase, EC 1.5.1.34, 1.6.99.7
   NADH + H+ + Dihydrobiopterin <-> NAD + Tetrahydrobiopterin  (cytosol)
   Genes: SDEN_RS14520
   KEGG R01793

2. 5,6,7,8-tetrahydrobiopterin:NADP+ oxidoreductase, EC 1.5.1.34
   NADPH + H+ + Dihydrobiopterin <-> NADP + Tetrahydrobiopterin  (cytosol)
   Genes: SDEN_RS14520
   KEGG R01794

3. chorismate:L-glutamine aminotransferase, EC 2.6.1.85
   L-Glutamine + Chorismate <-> L-Glutamate + ADC  (cytosol)
   Genes: SDEN_RS16610 or SDEN_RS03270 or SDEN_RS09985
   KEGG R01716

4. 7,8-dihydropteroate:L-glutamate ligase (ADP-forming), EC 6.3.2.12, 6.3.2.17
   ATP + L-Glutamate + Dihydropteroate -> ADP + Phosphate + H+ + Dihydrofolate  (cytosol)
   Genes: SDEN_RS07785
   KEGG R02237

5. Tetrahydrofolate:L-glutamate gamma-ligase (ADP-forming), EC 6.3.2.17
   ATP + L-Glutamate + Tetrahydrofolate -> ADP + Phosphate + H+ + THF-L-glutamate  (cytosol)
   Genes: SDEN_RS07785
   KEGG R00942

6. 4-amino-4-deoxychorismate pyruvate-lyase, EC 4.1.3.38
   ADC -> Pyruvate + H+ + ABEE  (cytosol)
   Genes: SDEN_RS10705
   KEGG R05553

7. 2-amino-4-hydroxy-6-hydroxymethyl-7,8-dihydropteridine-diphosphate:4-aminobenzoate 2-amino-4-hydroxydihydropteridine-6-methenyltransferase, EC 2.5.1.15
   ABEE + 2-Amino-4-hydroxy-6-hydroxymethyl-7-8-dihydropteridinediphosphate -> PPi + H+ + Dihydropteroate  (cytosol)
   Genes: SDEN_RS05205
   KEGG R03067

8. 2-amino-4-hydroxy-6-hydroxymethyl-7,8-dihydropteridine:4-aminobenzoate 2-amino-4-hydroxydihydropteridine-6-methenyltransferase, EC 2.5.1.15
   ABEE + 6-hydroxymethyl dihydropterin <-> H2O + Dihydropteroate  (cytosol)
   Genes: SDEN_RS05205
   KEGG R03066

9. GTP 8,9-hydrolase, EC 3.5.4.16
   H2O + GTP -> Formamidopyrimidine nucleoside triphosphate  (cytosol)
   Genes: SDEN_RS01700
   KEGG R00428

10. formamidopyrimidine nucleoside triphosphate amidohydrolase, EC 3.5.4.16
   H2O + Formamidopyrimidine nucleoside triphosphate <-> Formate + H+ + 2,5-Diaminopyrimidine nucleoside triphosphate  (cytosol)
   Genes: SDEN_RS01700
   KEGG R05046

11. 2,5-Diaminopyrimidine nucleoside triphosphate mutase, EC 3.5.4.16
   2,5-Diaminopyrimidine nucleoside triphosphate <-> 2,5-Diamino-6-(5'-triphosphoryl-3',4'-trihydroxy-2'-oxopentyl)- amino-4-oxopyrimidine  (cytosol)
   Genes: SDEN_RS01700
   KEGG R05048

12. 2-Amino-4-hydroxy-6-(erythro-1,2,3-trihydroxypropyl) dihydropteridine triphosphate hydrolase, EC 3.5.4.16
   2,5-Diamino-6-(5'-triphosphoryl-3',4'-trihydroxy-2'-oxopentyl)- amino-4-oxopyrimidine -> H2O + 7,8-Dihydroneopterin 3'-triphosphate  (cytosol)
   Genes: SDEN_RS01700
   KEGG R04639

13. 2-Amino-4-hydroxy-6-(erythro-1,2,3-trihydroxypropyl) dihydropteridine triphosphate phosphohydrolase (alkaline optimum), EC 3.1.3.1
   3 H2O + 7,8-Dihydroneopterin 3'-triphosphate -> 3 Phosphate + 3 H+ + Dihydroneopterin  (cytosol)
   Genes: SDEN_RS12310 and SDEN_RS15480
   KEGG R04620

14. 2-amino-4-hydroxy-6-(D-erythro-1,2,3-trihydroxypropyl)-7,8-dihydropteridine glycolaldehyde-lyase, EC 4.1.2.25
   Dihydroneopterin <-> Glycolaldehyde + 6-hydroxymethyl dihydropterin  (cytosol)
   Genes: SDEN_RS14690
   KEGG R03504

15. ATP:2-amino-4-hydroxy-6-hydroxymethyl-7,8-dihydropteridine 6'-pyrophosphotransferase, EC 2.7.6.3
   ATP + 6-hydroxymethyl dihydropterin <-> AMP + H+ + 2-Amino-4-hydroxy-6-hydroxymethyl-7-8-dihydropteridinediphosphate  (cytosol)
   Genes: SDEN_RS14685 and SDEN_RS16495
   KEGG R03503